Path2Models BMID000000141652: Naphthalene degradation
Organism: Nitrobacter hamburgensis (strain X14 / DSM 10229)
6 reactions and 4 genes.
The model assigns no subsystems; reactions are grouped by the KEGG pathway of their KEGG reaction, so a group may be only a fragment of its pathway. Arrows are two-way because the pipeline did not curate directions.

- 2 H(+) + NADH(2-) + salicylate + dioxygen <-> CO(2) + catechol + H2O + NAD(+) in the intracellular. salicylate,NADH:oxygen oxidoreductase (1-hydroxylating, decarboxylating) (EC 1.14.13.1), encoded by Nham_2584.
- H(+) + H(+) + NADH(2-) + dioxygen + 3-methylsalicylate <-> 3-methylcatechol + CO(2) + H2O + NAD(+) in the intracellular. salicylate,NADH:oxygen oxidoreductase (1-hydroxylating,decarboxylating) (EC 1.14.13.1), encoded by Nham_2584.
- H(+) + H(+) + NADH(2-) + dioxygen + 4-Hydroxymethylsalicylate <-> 4-Hydroxymethylcatechol + CO(2) + H2O + NAD(+) in the intracellular. salicylate,NADH:oxygen oxidoreductase (1-hydroxylating,decarboxylating) (EC 1.14.13.1), encoded by Nham_2584.
- 2 H(+) + NADH(2-) + dioxygen + 4-methylsalicylate <-> CO(2) + H2O + NAD(+) + 4-methylcatechol in the intracellular. salicylate,NADH:oxygen oxidoreductase (1-hydroxylating,decarboxylating) (EC 1.14.13.1), encoded by Nham_2584.
- H(+) + NADH(2-) + 1-naphthaldehyde <-> (1-naphthyl)methanol + NAD(+) in the intracellular. 1-hydroxymethylnaphthalene:NAD+ oxidoreductase (EC 1.1.1.1), encoded by Nham_1916 or Nham_2168 or Nham_2346.
- H(+) + NADH(2-) + 2-naphthaldehyde <-> (2-naphthyl)methanol + NAD(+) in the intracellular. (2-naphthyl)methanol:NAD+ oxidoreductase (EC 1.1.1.1, 1.1.1.90), encoded by Nham_1916 or Nham_2168 or Nham_2346.